Pathway: Nitrogen metabolism - Corynebacterium glutamicum ATCC 21831
KEGG pathway cgj00910
Organism: Corynebacterium glutamicum ATCC 21831 (Prokaryotes > Bacteria > Actinomycetota > Corynebacterium)
The steps and any description are KEGG's general ones. This genome's genes are matched to them by orthology.
Class: Metabolism > Energy metabolism

[Dissimilatory nitrate reduction, nitrate => ammonia (module M00530, partly present)]
(1) Nitrate => Nitrite. Nitrite + Acceptor + H2O <=> Nitrate + Reduced acceptor (R00798, EC 1.7.99.-). Catalysed by nitrate reductase / nitrite oxidoreductase, alpha subunit: AR0_06455; nitrate reductase / nitrite oxidoreductase, beta subunit: narY (AR0_06450); nitrate reductase gamma subunit: AR0_06440. Alternatively: Nitrate + Hydroquinone <=> Nitrite + Quinone + H2O (R09497, EC 1.7.5.1). Catalysed by nitrate reductase / nitrite oxidoreductase, alpha subunit: AR0_06455; nitrate reductase / nitrite oxidoreductase, beta subunit: narY; nitrate reductase gamma subunit: AR0_06440.
(2) Nitrite => Ammonia. Reaction R00787 or R05712. No gene is listed for this step.

[Further reactions]
- Ammonia => L-Glutamine. ATP + L-Glutamate + Ammonia <=> ADP + Orthophosphate + L-Glutamine (R00253, EC 6.3.1.2). Catalysed by glutamine synthetase: AR0_10530, AR0_10630.
- L-Glutamate <=> Ammonia. L-Glutamate + NADP+ + H2O <=> 2-Oxoglutarate + Ammonia + NADPH + H+ (R00248, EC 1.4.1.13, 1.4.1.4). Catalysed by glutamate dehydrogenase (NADP+): AR0_09810; glutamate synthase (NADPH) large chain: AR0_01210; glutamate synthase (NADPH) small chain: gltD (AR0_01215).
- L-Glutamine => L-Glutamate. 2 L-Glutamate + NADP+ <=> L-Glutamine + 2-Oxoglutarate + NADPH + H+ (R00114, EC 1.4.1.13). Catalysed by glutamate synthase (NADPH) large chain: AR0_01210; glutamate synthase (NADPH) small chain: gltD.
- CO2 => HCO3-. HCO3- + H+ <=> CO2 + H2O (R10092, EC 4.2.1.1). Catalysed by carbonic anhydrase: AR0_12950.
- 2-Nitropropane => Nitrite. Ethylnitronate + Oxygen + Reduced FMN <=> Acetaldehyde + Nitrite + FMN + H2O (R00025, EC 1.13.12.16). Catalysed by nitronate monooxygenase: AR0_05235.

[Other genes on the map]
- AR0_06460: MFS transporter, NNP family, nitrate/nitrite transporter [K02575]
